Transport, periplasmatic in Escherichia coli KTE177 (part 5 of 6)
Subsystem of AGORA2 Escherichia coli KTE177, a genome-scale metabolic model of Escherichia coli KTE177, version 2.01. It holds 1151 reactions.

769. MOPS transport via ABC system, periplasmatic (MOPSabcpp)
   ATP [cytosol] + H2O [cytosol] + 3-(n-Morpholino)Propanesulfonic Acid [periplasm] → ADP [cytosol] + H+ [cytosol] + 3-(n-Morpholino)Propanesulfonic Acid [cytosol] + phosphate [cytosol]

770. Menaquinone 7 secretion, periplasmatic (MQN7tepp)
   Menaquinone 7 [cytosol] → Menaquinone 7 [periplasm]

771. Menaquinone 7 diffusion extracellular to periplasm (MQN7tex)
   Menaquinone 7 [extracellular space] ⇌ Menaquinone 7 [periplasm]

772. Morphine 3-Glucuronide diffusion extracellular to periplasm (MRPHN_3GLCtex)
   Morphine 3-Glucuronide [extracellular space] ⇌ Morphine 3-Glucuronide [periplasm]

773. Glucuronate transport in via proton symport Morphine 3-Glucuronide, periplasmatic (MRPHN_3GLCt2pp)
   H+ [periplasm] + Morphine 3-Glucuronide [periplasm] → H+ [cytosol] + Morphine 3-Glucuronide [cytosol]

774. Morphine 6-Glucuronide diffusion extracellular to periplasm (MRPHN_6GLCtex)
   Morphine 6-Glucuronide [extracellular space] ⇌ Morphine 6-Glucuronide [periplasm]

775. Glucuronate transport in via proton symport Morphine 6-Glucuronide, periplasmatic (MRPHN_6GLCt2pp)
   H+ [periplasm] + Morphine 6-Glucuronide [periplasm] → H+ [cytosol] + Morphine 6-Glucuronide [cytosol]

776. beta-glucuronidase reaction product export Morphine, periplasmatic (MRPHNtepp)
   Morphine [cytosol] → Morphine [periplasm]

777. Morphine diffusion extracellular to periplasm (MRPHNtex)
   Morphine [extracellular space] ⇌ Morphine [periplasm]

778. methanesulfonate diffusion extracellular to periplasm (MSO3tex)
   methanesulfonate [extracellular space] ⇌ methanesulfonate [periplasm]

779. methanesulfonate transport via ABC system (periplasm), periplasmatic (MSO3abcpp)
   ATP [cytosol] + H2O [cytosol] + methanesulfonate [periplasm] → ADP [cytosol] + H+ [cytosol] + methanesulfonate [cytosol] + phosphate [cytosol]

780. Transport of Thf, Extracellular , periplasmatic (MTHFTepp)
   5-Methyltetrahydrofolate [cytosol] → 5-Methyltetrahydrofolate [periplasm]

781. Metronidazole Beta-D-Glucuronide diffusion extracellular to periplasm (MTZ_GLCtex)
   Metronidazole Beta-D-Glucuronide [extracellular space] ⇌ Metronidazole Beta-D-Glucuronide [periplasm]

782. Glucuronate transport in via proton symport Metronidazole Beta-D-Glucuronide, periplasmatic (MTZ_GLCt2pp)
   H+ [periplasm] + Metronidazole Beta-D-Glucuronide [periplasm] → H+ [cytosol] + Metronidazole Beta-D-Glucuronide [cytosol]

783. beta-glucuronidase reaction product export Metronidazole, periplasmatic (MTZtepp)
   Metronidazole [cytosol] → Metronidazole [periplasm]

784. Metronidazole diffusion extracellular to periplasm (MTZtex)
   Metronidazole [extracellular space] ⇌ Metronidazole [periplasm]

785. Sodium diffusion extracellular to periplasm (NA1tex)
   Sodium [extracellular space] ⇌ Sodium [periplasm]

786. Nicotinic acid transport by proton symport reversible, periplasmatic (NACt2rpp)
   H+ [cytosol] + Nicotinate [cytosol] ⇌ H+ [periplasm] + Nicotinate [periplasm]

787. Nicotinate diffusion extracellular to periplasm (NACtex)
   Nicotinate [extracellular space] ⇌ Nicotinate [periplasm]

788. Sodium Proton Antiporter (H:Na Is 1:1), periplasmatic (NAt3_1pp)
   H+ [periplasm] + Sodium [cytosol] ⇌ H+ [cytosol] + Sodium [periplasm]

789. Nicotinamide transport by proton symport reversible, periplasmatic (NCAMt2rpp)
   H+ [cytosol] + Nicotinamide [cytosol] ⇌ H+ [periplasm] + Nicotinamide [periplasm]

790. Nicotinamide diffusion extracellular to periplasm (NCAMtex)
   Nicotinamide [extracellular space] ⇌ Nicotinamide [periplasm]

791. Nitrosochloramphenicol diffusion extracellular to periplasm (NCHLPHNCLtex)
   Nitrosochloramphenicol [extracellular space] ⇌ Nitrosochloramphenicol [periplasm]

792. Transport of Ammonium ion, periplasmatic (NH4tbpp)
   Ammonium [periplasm] ⇌ Ammonium [cytosol]

793. Ammonium diffusion extracellular to periplasm (NH4tex)
   Ammonium [extracellular space] ⇌ Ammonium [periplasm]

794. NMN diffusion extracellular to periplasm (NMNtex)
   NMN [extracellular space] ⇌ NMN [periplasm]

795. NMN permease, periplasmatic (NMNPpp)
   NMN [periplasm] → NMN [cytosol]

796. Nitrite diffusion extracellular to periplasm (NO2tex)
   Nitrite [extracellular space] ⇌ Nitrite [periplasm]

797. nitrite transport in via proton symport, irreversible, periplasmatic (NO2t2pp)
   H+ [periplasm] + Nitrite [periplasm] → H+ [cytosol] + Nitrite [cytosol]

798. nitrate transport in via nitrite antiport, periplasmatic (NO3t7pp)
   Nitrite [cytosol] + Nitrate [periplasm] → Nitrite [periplasm] + Nitrate [cytosol]

799. Nitrate diffusion extracellular to periplasm (NO3tex)
   Nitrate [extracellular space] ⇌ Nitrate [periplasm]

800. nitrate transport via ABC system, periplasmatic (NO3abcpp), EC 3.6.3.26
   ATP [cytosol] + H2O [cytosol] + Nitrate [periplasm] → ADP [cytosol] + H+ [cytosol] + Nitrate [cytosol] + phosphate [cytosol]

801. nitrate transport in via proton symport, periplasmatic (NO3t2pp)
   H+ [periplasm] + Nitrate [periplasm] → H+ [cytosol] + Nitrate [cytosol]

802. Nisoldipine (M5) Glucuronide diffusion extracellular to periplasm (NSLDP_M5_GLCtex)
   Nisoldipine (M5) Glucuronide [extracellular space] ⇌ Nisoldipine (M5) Glucuronide [periplasm]

803. Glucuronate transport in via proton symport Nisoldipine (M5) Glucuronide, periplasmatic (NSLDP_M5_GLCt2pp)
   H+ [periplasm] + Nisoldipine (M5) Glucuronide [periplasm] → H+ [cytosol] + Nisoldipine (M5) Glucuronide [cytosol]

804. beta-glucuronidase reaction product export Nisoldipine (M5), periplasmatic (NSLDP_M5tepp)
   Nisoldipine (M5) [cytosol] → Nisoldipine (M5) [periplasm]

805. Nisoldipine (M5) diffusion extracellular to periplasm (NSLDP_M5tex)
   Nisoldipine (M5) [extracellular space] ⇌ Nisoldipine (M5) [periplasm]

806. Norverapamil Glucuronide diffusion extracellular to periplasm (NVERP_GLCtex)
   Norverapamil Glucuronide [extracellular space] ⇌ Norverapamil Glucuronide [periplasm]

807. Glucuronate transport in via proton symport Norverapamil Glucuronide, periplasmatic (NVERP_GLCt2pp)
   H+ [periplasm] + Norverapamil Glucuronide [periplasm] → H+ [cytosol] + Norverapamil Glucuronide [cytosol]

808. Norverapamil diffusion extracellular to periplasm (NVERPtex)
   Norverapamil [extracellular space] ⇌ Norverapamil [periplasm]

809. Nitrazepam, Benzalin, Neozepam diffusion extracellular to periplasm (NZPtex)
   Nitrazepam, Benzalin, Neozepam [extracellular space] ⇌ Nitrazepam, Benzalin, Neozepam [periplasm]

810. N-Hydroxylated Phenacetin Glucuronide diffusion extracellular to periplasm (N_OH_PHTN_GLCtex)
   N-Hydroxylated Phenacetin Glucuronide [extracellular space] ⇌ N-Hydroxylated Phenacetin Glucuronide [periplasm]

811. Glucuronate transport in via proton symport N-Hydroxylated Phenacetin Glucuronide, periplasmatic (N_OH_PHTN_GLCt2pp)
   N-Hydroxylated Phenacetin Glucuronide [periplasm] + H+ [periplasm] → N-Hydroxylated Phenacetin Glucuronide [cytosol] + H+ [cytosol]

812. beta-glucuronidase reaction product export N-Hydroxylated Phenacetin, periplasmatic (N_OH_PHTNtepp)
   N-Hydroxylated Phenacetin [cytosol] → N-Hydroxylated Phenacetin [periplasm]

813. N-Hydroxylated Phenacetin diffusion extracellular to periplasm (N_OH_PHTNtex)
   N-Hydroxylated Phenacetin [extracellular space] ⇌ N-Hydroxylated Phenacetin [periplasm]

814. O2 transport in via diffusion, periplasmatic (O2t5ipp)
   O2 [periplasm] → O2 [cytosol]

815. O2 diffusion extracellular to periplasm (O2tex)
   O2 [extracellular space] ⇌ O2 [periplasm]

816. octadecanoate (n-C18:0) diffusion extracellular to periplasm (OCDCAtex)
   octadecanoate (n-C18:0) [extracellular space] ⇌ octadecanoate (n-C18:0) [periplasm]

817. Octadecanoate transport via proton symport, periplasmatic (OCDCAt2pp)
   H+ [periplasm] + octadecanoate (n-C18:0) [periplasm] → H+ [cytosol] + octadecanoate (n-C18:0) [cytosol]

818. O-Desmethylepigalantamine Glucuronide diffusion extracellular to periplasm (ODSM_EGLTMN_GLCtex)
   O-Desmethylepigalantamine Glucuronide [extracellular space] ⇌ O-Desmethylepigalantamine Glucuronide [periplasm]

819. Glucuronate transport in via proton symport O-Desmethylepigalantamine Glucuronide, periplasmatic (ODSM_EGLTMN_GLCt2pp)
   H+ [periplasm] + O-Desmethylepigalantamine Glucuronide [periplasm] → H+ [cytosol] + O-Desmethylepigalantamine Glucuronide [cytosol]

820. beta-glucuronidase reaction product export O-Desmethylepigalantamine, periplasmatic (ODSM_EGLTMNtepp)
   O-Desmethylepigalantamine [cytosol] → O-Desmethylepigalantamine [periplasm]

821. O-Desmethylepigalantamine diffusion extracellular to periplasm (ODSM_EGLTMNtex)
   O-Desmethylepigalantamine [extracellular space] ⇌ O-Desmethylepigalantamine [periplasm]

822. O-Desmethylgalantamine Glucuronide diffusion extracellular to periplasm (ODSM_GLTMN_GLCtex)
   O-Desmethylgalantamine Glucuronide [extracellular space] ⇌ O-Desmethylgalantamine Glucuronide [periplasm]

823. Glucuronate transport in via proton symport O-Desmethylgalantamine Glucuronide, periplasmatic (ODSM_GLTMN_GLCt2pp)
   H+ [periplasm] + O-Desmethylgalantamine Glucuronide [periplasm] → H+ [cytosol] + O-Desmethylgalantamine Glucuronide [cytosol]

824. beta-glucuronidase reaction product export O-Desmethylgalantamine, periplasmatic (ODSM_GLTMNtepp)
   O-Desmethylgalantamine [cytosol] → O-Desmethylgalantamine [periplasm]

825. O-Desmethylgalantamine diffusion extracellular to periplasm (ODSM_GLTMNtex)
   O-Desmethylgalantamine [extracellular space] ⇌ O-Desmethylgalantamine [periplasm]

826. Etravarine Monohydroxylated Glucuronide (M7) diffusion extracellular to periplasm (OH_ETR_GLCtex)
   Etravarine Monohydroxylated Glucuronide (M7) [extracellular space] ⇌ Etravarine Monohydroxylated Glucuronide (M7) [periplasm]

827. Glucuronate transport in via proton symport Etravarine Monohydroxylated Glucuronide (M7), periplasmatic (OH_ETR_GLCt2pp)
   H+ [periplasm] + Etravarine Monohydroxylated Glucuronide (M7) [periplasm] → H+ [cytosol] + Etravarine Monohydroxylated Glucuronide (M7) [cytosol]

828. beta-glucuronidase reaction product export Etravarine Monohydroxylated (M1  M2  M3), periplasmatic (OH_ETRtepp)
   Etravarine Monohydroxylated (M1, M2, M3) [cytosol] → Etravarine Monohydroxylated (M1, M2, M3) [periplasm]

829. Etravarine Monohydroxylated (M1, M2, M3) diffusion extracellular to periplasm (OH_ETRtex)
   Etravarine Monohydroxylated (M1, M2, M3) [extracellular space] ⇌ Etravarine Monohydroxylated (M1, M2, M3) [periplasm]

830. Phenobarbital O-Glucuronide diffusion extracellular to periplasm (OH_PBL_GLCtex)
   Phenobarbital O-Glucuronide [extracellular space] ⇌ Phenobarbital O-Glucuronide [periplasm]

831. Glucuronate transport in via proton symport Phenobarbital O-Glucuronide, periplasmatic (OH_PBL_GLCt2pp)
   H+ [periplasm] + Phenobarbital O-Glucuronide [periplasm] → H+ [cytosol] + Phenobarbital O-Glucuronide [cytosol]

832. beta-glucuronidase reaction product export P-Hydroxyphenobarbital, periplasmatic (OH_PBLtepp)
   P-Hydroxyphenobarbital [cytosol] → P-Hydroxyphenobarbital [periplasm]

833. P-Hydroxyphenobarbital diffusion extracellular to periplasm (OH_PBLtex)
   P-Hydroxyphenobarbital [extracellular space] ⇌ P-Hydroxyphenobarbital [periplasm]

834. Oxalate secretion by diffusion, periplasmatic (OXAtepp)
   oxalate(2-) [cytosol] → oxalate(2-) [periplasm]

835. oxalate(2-) diffusion extracellular to periplasm (OXAtex)
   oxalate(2-) [extracellular space] ⇌ oxalate(2-) [periplasm]

836. phenylacetate diffusion extracellular to periplasm (PACtex)
   phenylacetate [extracellular space] ⇌ phenylacetate [periplasm]

837. phenylacetate transport in via proton symporter, periplasmatic (PACt2rpp)
   H+ [periplasm] + phenylacetate [periplasm] ⇌ H+ [cytosol] + phenylacetate [cytosol]

838. Lead diffusion extracellular to periplasm (PBtex)
   Lead [extracellular space] ⇌ Lead [periplasm]

839. Lead (Pb+2) ABC transporter, periplasmatic (PBtpp)
   ATP [cytosol] + H2O [cytosol] + Lead [cytosol] → ADP [cytosol] + H+ [cytosol] + Lead [periplasm] + phosphate [cytosol]

840. p-Cresol diffusion extracellular to periplasm (PCRESOLtex)
   p-Cresol [extracellular space] ⇌ p-Cresol [periplasm]

841. p-cresol transport via proton symport, periplasmatic (PCRESOLt2rpp)
   H+ [periplasm] + p-Cresol [periplasm] ⇌ H+ [cytosol] + p-Cresol [cytosol]

842. Protoheme diffusion extracellular to periplasm (PHEMEtex)
   Protoheme [extracellular space] ⇌ Protoheme [periplasm]

843. Heme transport via ABC system, periplasmatic (HEMEtipp)
   ATP [cytosol] + H2O [cytosol] + Protoheme [periplasm] → ADP [cytosol] + H+ [cytosol] + Protoheme [cytosol] + phosphate [cytosol]

844. L-phenylalanine diffusion extracellular to periplasm (PHE_Ltex)
   L-phenylalanine [extracellular space] ⇌ L-phenylalanine [periplasm]

845. L-phenylalanine transport via proton symport, periplasmatic (PHEt2pp)
   H+ [periplasm] + L-phenylalanine [periplasm] → H+ [cytosol] + L-phenylalanine [cytosol]

846. Transport of L-Phenylalanine  via Diffusion, periplasmatic (PHEtecpp)
   L-phenylalanine [periplasm] ⇌ L-phenylalanine [cytosol]

847. 3-(3-Hydroxyphenyl)Propionate Glucuronide diffusion extracellular to periplasm (PHPPA_GLCtex)
   3-(3-Hydroxyphenyl)Propionate Glucuronide [extracellular space] ⇌ 3-(3-Hydroxyphenyl)Propionate Glucuronide [periplasm]

848. Glucuronate transport in via proton symport 3-(3-Hydroxyphenyl)Propionate Glucuronide, periplasmatic (PHPPA_GLCt2pp)
   H+ [periplasm] + 3-(3-Hydroxyphenyl)Propionate Glucuronide [periplasm] → H+ [cytosol] + 3-(3-Hydroxyphenyl)Propionate Glucuronide [cytosol]

849. beta-glucuronidase reaction product export 3-(3-hydroxyphenyl)propionate, periplasmatic (PHPPAtepp)
   p-hydroxyphenylpropionic acid [cytosol] → p-hydroxyphenylpropionic acid [periplasm]

850. p-hydroxyphenylpropionic acid diffusion extracellular to periplasm (PHPPAtex)
   p-hydroxyphenylpropionic acid [extracellular space] ⇌ p-hydroxyphenylpropionic acid [periplasm]

851. Phenacetin Glucuronide diffusion extracellular to periplasm (PHTN_GLCtex)
   Phenacetin Glucuronide [extracellular space] ⇌ Phenacetin Glucuronide [periplasm]

852. Glucuronate transport in via proton symport Phenacetin Glucuronide, periplasmatic (PHTN_GLCt2pp)
   H+ [periplasm] + Phenacetin Glucuronide [periplasm] → H+ [cytosol] + Phenacetin Glucuronide [cytosol]

853. Pimelate diffusion extracellular to periplasm (PIMEtex)
   Pimelate [extracellular space] ⇌ Pimelate [periplasm]

854. pimelate transport via diffusion, reversible, periplasmatic (PIMEtrpp)
   Pimelate [periplasm] ⇌ Pimelate [cytosol]

855. phosphate transport via ABC system, periplasmatic (PIabcpp)
   ATP [cytosol] + H2O [cytosol] + phosphate [periplasm] → ADP [cytosol] + H+ [cytosol] + 2 phosphate [cytosol]

856. PIt6b irreversible, periplasmatic (PIt6bipp)
   H+ [periplasm] + phosphate [periplasm] → H+ [cytosol] + phosphate [cytosol]

857. PIt7ir, periplasmatic (PIt7irpp)
   3 Sodium [periplasm] + phosphate [periplasm] → 3 Sodium [cytosol] + phosphate [cytosol]

858. hydrogenphosphate diffusion extracellular to periplasm (PItex)
   phosphate [extracellular space] ⇌ phosphate [periplasm]

859. (R)-Pantothenate diffusion extracellular to periplasm (PNTO_Rtex)
   (R)-Pantothenate [extracellular space] ⇌ (R)-Pantothenate [periplasm]

860. Pantothenate sodium symporter, periplasmatic (PNTOt4pp)
   Sodium [periplasm] + (R)-Pantothenate [periplasm] → Sodium [cytosol] + (R)-Pantothenate [cytosol]

861. Propionate transport via proton symport reversible, periplasmatic (PPAt2rpp)
   H+ [cytosol] + Propionate [cytosol] ⇌ H+ [periplasm] + Propionate [periplasm]

862. propionate diffusion extracellular to periplasm (PPAtex)
   Propionate [extracellular space] ⇌ Propionate [periplasm]

863. Diphosphate exporter, periplasmatic (PPItepp)
   Diphosphate [cytosol] → Diphosphate [periplasm]

864. Diphosphate diffusion extracellular to periplasm (PPItex)
   Diphosphate [extracellular space] ⇌ Diphosphate [periplasm]

865. Phenylpropanoate diffusion extracellular to periplasm (PPPNtex)
   Phenylpropanoate [extracellular space] ⇌ Phenylpropanoate [periplasm]

866. 3-phenylpropionate transport via proton symport, reversible, periplasmatic (PPPNt2rpp)
   H+ [periplasm] + Phenylpropanoate [periplasm] ⇌ H+ [cytosol] + Phenylpropanoate [cytosol]

867. Probenecid Acyl Beta-D-Glucuronide diffusion extracellular to periplasm (PROB_GLCtex)
   Probenecid Acyl Beta-D-Glucuronide [extracellular space] ⇌ Probenecid Acyl Beta-D-Glucuronide [periplasm]

868. Glucuronate transport in via proton symport Probenecid Acyl Beta-D-Glucuronide, periplasmatic (PROB_GLCt2pp)
   H+ [periplasm] + Probenecid Acyl Beta-D-Glucuronide [periplasm] → H+ [cytosol] + Probenecid Acyl Beta-D-Glucuronide [cytosol]

869. beta-glucuronidase reaction product export Probenecid, periplasmatic (PROBtepp)
   Probenecid [cytosol] → Probenecid [periplasm]

870. Probenecid diffusion extracellular to periplasm (PROBtex)
   Probenecid [extracellular space] ⇌ Probenecid [periplasm]

871. Prontosil Glucuronide diffusion extracellular to periplasm (PRONT_GLCtex)
   Prontosil Glucuronide [extracellular space] ⇌ Prontosil Glucuronide [periplasm]

872. Glucuronate transport in via proton symport Prontosil Glucuronide, periplasmatic (PRONT_GLCt2pp)
   H+ [periplasm] + Prontosil Glucuronide [periplasm] → H+ [cytosol] + Prontosil Glucuronide [cytosol]

873. beta-glucuronidase reaction product export Prontosil, periplasmatic (PRONTtepp)
   Prontosil [cytosol] → Prontosil [periplasm]

874. Prontosil diffusion extracellular to periplasm (PRONTtex)
   Prontosil [extracellular space] ⇌ Prontosil [periplasm]

875. Propranolol Glucuronide diffusion extracellular to periplasm (PROPL_GLCtex)
   Propranolol Glucuronide [extracellular space] ⇌ Propranolol Glucuronide [periplasm]

876. Glucuronate transport in via proton symport Propranolol Glucuronide, periplasmatic (PROPL_GLCt2pp)
   H+ [periplasm] + Propranolol Glucuronide [periplasm] → H+ [cytosol] + Propranolol Glucuronide [cytosol]

877. beta-glucuronidase reaction product export Propranolol, periplasmatic (PROPLtepp)
   Propranolol [cytosol] → Propranolol [periplasm]

878. Propranolol diffusion extracellular to periplasm (PROPLtex)
   Propranolol [extracellular space] ⇌ Propranolol [periplasm]

879. L-proline diffusion extracellular to periplasm (PRO_Ltex)
   L-proline [extracellular space] ⇌ L-proline [periplasm]

880. Transport of Proline via Pat4, periplasmatic (PROPAT4tepp)
   L-proline [periplasm] ⇌ L-proline [cytosol]

881. L-proline transport via ABC system, periplasmatic (PROabcpp)
   ATP [cytosol] + H2O [cytosol] + L-proline [periplasm] → ADP [cytosol] + H+ [cytosol] + phosphate [cytosol] + L-proline [cytosol]

882. L proline transport in via proton symport, periplasmatic (PROt2pp)
   H+ [periplasm] + L-proline [periplasm] → H+ [cytosol] + L-proline [cytosol]

883. Na+/Proline-L Symporter, periplasmatic (PROt4pp)
   Sodium [periplasm] + L-proline [periplasm] → Sodium [cytosol] + L-proline [cytosol]

884. Paroxetine Mii Glucuronide diffusion extracellular to periplasm (PRX_MII_GLCtex)
   Paroxetine Mii Glucuronide [extracellular space] ⇌ Paroxetine Mii Glucuronide [periplasm]

885. Glucuronate transport in via proton symport Paroxetine Mii Glucuronide, periplasmatic (PRX_MII_GLCt2pp)
   H+ [periplasm] + Paroxetine Mii Glucuronide [periplasm] → H+ [cytosol] + Paroxetine Mii Glucuronide [cytosol]

886. beta-glucuronidase reaction product export Paroxetine Mii, periplasmatic (PRX_MIItepp)
   Paroxetine Mii [cytosol] → Paroxetine Mii [periplasm]

887. Paroxetine Mii diffusion extracellular to periplasm (PRX_MIItex)
   Paroxetine Mii [extracellular space] ⇌ Paroxetine Mii [periplasm]

888. Paroxetine Mi Glucuronide diffusion extracellular to periplasm (PRX_MI_GLCtex)
   Paroxetine Mi Glucuronide [extracellular space] ⇌ Paroxetine Mi Glucuronide [periplasm]

889. Glucuronate transport in via proton symport Paroxetine Mi Glucuronide, periplasmatic (PRX_MI_GLCt2pp)
   H+ [periplasm] + Paroxetine Mi Glucuronide [periplasm] → H+ [cytosol] + Paroxetine Mi Glucuronide [cytosol]

890. beta-glucuronidase reaction product export Paroxetine Mi, periplasmatic (PRX_MItepp)
   Paroxetine Mi [cytosol] → Paroxetine Mi [periplasm]

891. Paroxetine Mi diffusion extracellular to periplasm (PRX_MItex)
   Paroxetine Mi [extracellular space] ⇌ Paroxetine Mi [periplasm]

892. Putrescine diffusion extracellular to periplasm (PTRCtex)
   Putrescine [extracellular space] ⇌ Putrescine [periplasm]

893. Putrescine-ABC transport, periplasmatic (PTRCabcpp), EC 3.6.3.31
   ATP [cytosol] + H2O [cytosol] + Putrescine [periplasm] → ADP [cytosol] + H+ [cytosol] + phosphate [cytosol] + Putrescine [cytosol]

894. putrescine excretion (cytosol to extracellular), periplasmatic (PTRCtex2pp)
   Putrescine [cytosol] → Putrescine [periplasm]

895. pitavastatin-glucuronide diffusion extracellular to periplasm (PTVSTGLUCtex)
   pitavastatin-glucuronide [extracellular space] ⇌ pitavastatin-glucuronide [periplasm]

896. Glucuronate transport in via proton symport pitavastatin-glucuronide, periplasmatic (PTVSTGLUCt2pp)
   H+ [periplasm] + pitavastatin-glucuronide [periplasm] → H+ [cytosol] + pitavastatin-glucuronide [cytosol]

897. beta-glucuronidase reaction product export pitavastatin, periplasmatic (PTVSTtepp)
   pitavastatin [cytosol] → pitavastatin [periplasm]

898. pitavastatin diffusion extracellular to periplasm (PTVSTtex)
   pitavastatin [extracellular space] ⇌ pitavastatin [periplasm]

899. pravastatin glucuronide diffusion extracellular to periplasm (PVSGLUCtex)
   pravastatin glucuronide [extracellular space] ⇌ pravastatin glucuronide [periplasm]

900. Glucuronate transport in via proton symport pravastatin glucuronide, periplasmatic (PVSGLUCt2pp)
   H+ [periplasm] + pravastatin glucuronide [periplasm] → H+ [cytosol] + pravastatin glucuronide [cytosol]

901. beta-glucuronidase reaction product export pravastatin, periplasmatic (PVStepp)
   pravastatin [cytosol] → pravastatin [periplasm]

902. pravastatin diffusion extracellular to periplasm (PVStex)
   pravastatin [extracellular space] ⇌ pravastatin [periplasm]

903. Pyridoxamine diffusion extracellular to periplasm (PYDAMtex)
   Pyridoxamine [extracellular space] ⇌ Pyridoxamine [periplasm]

904. Pyridoxamine transport via ECF transporter, periplasmatic (PYDAMabcpp)
   ATP [cytosol] + H2O [cytosol] + Pyridoxamine [periplasm] → ADP [cytosol] + H+ [cytosol] + phosphate [cytosol] + Pyridoxamine [cytosol]

905. Pyridoxine diffusion extracellular to periplasm (PYDXNtex)
   Pyridoxine [extracellular space] ⇌ Pyridoxine [periplasm]

906. Pyridoxine transport via ECF transporter, periplasmatic (PYDXNabcpp)
   ATP [cytosol] + H2O [cytosol] + Pyridoxine [periplasm] → ADP [cytosol] + H+ [cytosol] + phosphate [cytosol] + Pyridoxine [cytosol]

907. Pyridoxal diffusion extracellular to periplasm (PYDXtex)
   Pyridoxal [extracellular space] ⇌ Pyridoxal [periplasm]

908. Pyridoxal transport via ECF transporter, periplasmatic (PYDXabcpp)
   ATP [cytosol] + H2O [cytosol] + Pyridoxal [periplasm] → ADP [cytosol] + H+ [cytosol] + phosphate [cytosol] + Pyridoxal [cytosol]

909. Lactam N-Glucuronide Of R406 diffusion extracellular to periplasm (R406_GLCtex)
   Lactam N-Glucuronide Of R406 [extracellular space] ⇌ Lactam N-Glucuronide Of R406 [periplasm]

910. Glucuronate transport in via proton symport Lactam N-Glucuronide Of R406, periplasmatic (R406_GLCt2pp)
   H+ [periplasm] + Lactam N-Glucuronide Of R406 [periplasm] → H+ [cytosol] + Lactam N-Glucuronide Of R406 [cytosol]

911. beta-glucuronidase reaction product export R406, periplasmatic (R406tepp)
   R406 [cytosol] → R406 [periplasm]

912. R406 diffusion extracellular to periplasm (R406tex)
   R406 [extracellular space] ⇌ R406 [periplasm]

913. Glucuronide R529 diffusion extracellular to periplasm (R529_GLCtex)
   Glucuronide R529 [extracellular space] ⇌ Glucuronide R529 [periplasm]

914. Glucuronate transport in via proton symport Glucuronide R529, periplasmatic (R529_GLCt2pp)
   H+ [periplasm] + Glucuronide R529 [periplasm] → H+ [cytosol] + Glucuronide R529 [cytosol]

915. beta-glucuronidase reaction product export R529, periplasmatic (R529tepp)
   R529 [cytosol] → R529 [periplasm]

916. R529 diffusion extracellular to periplasm (R529tex)
   R529 [extracellular space] ⇌ R529 [periplasm]

917. R788 (Fostamatinib) diffusion extracellular to periplasm (R788tex)
   R788 (Fostamatinib) [extracellular space] ⇌ R788 (Fostamatinib) [periplasm]

918. regorafenib-N-?î?Ö-glucuronide diffusion extracellular to periplasm (REGFNB_GLCtex)
   regorafenib-N-ß-glucuronide [extracellular space] ⇌ regorafenib-N-ß-glucuronide [periplasm]

919. Glucuronate transport in via proton symport regorafenib-glucuronide, periplasmatic (REGFNB_GLCt2pp)
   H+ [periplasm] + regorafenib-N-ß-glucuronide [periplasm] → H+ [cytosol] + regorafenib-N-ß-glucuronide [cytosol]

920. beta-glucuronidase reaction product export regorafenib, periplasmatic (REGFNBtepp)
   Regorafenib [cytosol] → Regorafenib [periplasm]

921. Regorafenib diffusion extracellular to periplasm (REGFNBtex)
   Regorafenib [extracellular space] ⇌ Regorafenib [periplasm]

922. Repaglinide Acyl-Beta-D-Glucuronide diffusion extracellular to periplasm (REP_GLCtex)
   Repaglinide Acyl-Beta-D-Glucuronide [extracellular space] ⇌ Repaglinide Acyl-Beta-D-Glucuronide [periplasm]

923. Glucuronate transport in via proton symport Repaglinide Acyl-Beta-D-Glucuronide, periplasmatic (REP_GLCt2pp)
   H+ [periplasm] + Repaglinide Acyl-Beta-D-Glucuronide [periplasm] → H+ [cytosol] + Repaglinide Acyl-Beta-D-Glucuronide [cytosol]

924. beta-glucuronidase reaction product export Repaglinide, periplasmatic (REPtepp)
   Repaglinide [cytosol] → Repaglinide [periplasm]

925. Repaglinide diffusion extracellular to periplasm (REPtex)
   Repaglinide [extracellular space] ⇌ Repaglinide [periplasm]

926. Riboflavin diffusion extracellular to periplasm (RIBFLVtex)
   Riboflavin [extracellular space] ⇌ Riboflavin [periplasm]

927. riboflavin transport in via proton symport reversible, periplasmatic (RIBFLVt2rpp)
   H+ [periplasm] + Riboflavin [periplasm] ⇌ H+ [cytosol] + Riboflavin [cytosol]

928. D-ribose diffusion extracellular to periplasm (RIB_Dtex)
   D-ribose [extracellular space] ⇌ D-ribose [periplasm]

929. D-ribose transport via ABC system, periplasmatic (RIBabcpp), EC 3.6.3.17
   ATP [cytosol] + H2O [cytosol] + D-ribose [periplasm] → ADP [cytosol] + H+ [cytosol] + phosphate [cytosol] + D-ribose [cytosol]

930. D-ribose transport out via ABC system, periplasmatic (RIBABCtepp)
   ATP [cytosol] + H2O [cytosol] + D-ribose [cytosol] → ADP [cytosol] + H+ [cytosol] + phosphate [cytosol] + D-ribose [periplasm]

931. L-Rhamnose diffusion extracellular to periplasm (RMNtex)
   L-Rhamnose [extracellular space] ⇌ L-Rhamnose [periplasm]

932. L-rhamnose transport via proton symport, periplasmatic (RMNt2pp)
   H+ [periplasm] + L-Rhamnose [periplasm] ⇌ H+ [cytosol] + L-Rhamnose [cytosol]

933. SKF 104557 Carbamyl Glucuronide diffusion extracellular to periplasm (RPN_104557_CB_GLCtex)
   SKF 104557 Carbamyl Glucuronide [extracellular space] ⇌ SKF 104557 Carbamyl Glucuronide [periplasm]

934. Glucuronate transport in via proton symport SKF 104557 Carbamyl Glucuronide, periplasmatic (RPN_104557_CB_GLCt2pp)
   H+ [periplasm] + SKF 104557 Carbamyl Glucuronide [periplasm] → H+ [cytosol] + SKF 104557 Carbamyl Glucuronide [cytosol]

935. beta-glucuronidase reaction product export SKF 104557  (N-Despropyl Ropinirole), periplasmatic (RPN_104557tepp)
   SKF 104557 (N-Despropyl Ropinirole) [cytosol] → SKF 104557 (N-Despropyl Ropinirole) [periplasm]

936. SKF 104557  (N-Despropyl Ropinirole) diffusion extracellular to periplasm (RPN_104557tex)
   SKF 104557 (N-Despropyl Ropinirole) [extracellular space] ⇌ SKF 104557 (N-Despropyl Ropinirole) [periplasm]

937. SKF 96990 Glucuronide diffusion extracellular to periplasm (RPN_96990_GLCtex)
   SKF 96990 Glucuronide [extracellular space] ⇌ SKF 96990 Glucuronide [periplasm]

938. Glucuronate transport in via proton symport SKF 96990 Glucuronide, periplasmatic (RPN_96990_GLCt2pp)
   H+ [periplasm] + SKF 96990 Glucuronide [periplasm] → H+ [cytosol] + SKF 96990 Glucuronide [cytosol]

939. beta-glucuronidase reaction product export SKF 96990, periplasmatic (RPN_96990tepp)
   SKF 96990 [cytosol] → SKF 96990 [periplasm]

940. SKF 96990 diffusion extracellular to periplasm (RPN_96990tex)
   SKF 96990 [extracellular space] ⇌ SKF 96990 [periplasm]

941. SKF 89124 Glucuronide diffusion extracellular to periplasm (RPN_OH_GLCtex)
   SKF 89124 Glucuronide [extracellular space] ⇌ SKF 89124 Glucuronide [periplasm]

942. Glucuronate transport in via proton symport SKF 89124 Glucuronide, periplasmatic (RPN_OH_GLCt2pp)
   H+ [periplasm] + SKF 89124 Glucuronide [periplasm] → H+ [cytosol] + SKF 89124 Glucuronide [cytosol]

943. beta-glucuronidase reaction product export Hydroxy Ropinirole, periplasmatic (RPN_OHtepp)
   Hydroxy Ropinirole [cytosol] → Hydroxy Ropinirole [periplasm]

944. Hydroxy Ropinirole diffusion extracellular to periplasm (RPN_OHtex)
   Hydroxy Ropinirole [extracellular space] ⇌ Hydroxy Ropinirole [periplasm]

945. rosuvastatin-glucuronide diffusion extracellular to periplasm (RSVGLUCtex)
   rosuvastatin-glucuronide [extracellular space] ⇌ rosuvastatin-glucuronide [periplasm]

946. Glucuronate transport in via proton symport rosuvastatin-glucuronide, periplasmatic (RSVGLUCt2pp)
   H+ [periplasm] + rosuvastatin-glucuronide [periplasm] → H+ [cytosol] + rosuvastatin-glucuronide [cytosol]

947. beta-glucuronidase reaction product export rosuvastatin, periplasmatic (RSVtepp)
   rosuvastatin [cytosol] → rosuvastatin [periplasm]

948. rosuvastatin diffusion extracellular to periplasm (RSVtex)
   rosuvastatin [extracellular space] ⇌ rosuvastatin [periplasm]

949. R-6-Hydroxywarfarin Glucuronate diffusion extracellular to periplasm (R_6OH_WARF_GLCtex)
   R-6-Hydroxywarfarin Glucuronate [extracellular space] ⇌ R-6-Hydroxywarfarin Glucuronate [periplasm]

950. Glucuronate transport in via proton symport R-6-Hydroxywarfarin Glucuronate, periplasmatic (R_6OH_WARF_GLCt2pp)
   R-6-Hydroxywarfarin Glucuronate [periplasm] + H+ [periplasm] → R-6-Hydroxywarfarin Glucuronate [cytosol] + H+ [cytosol]

951. beta-glucuronidase reaction product export R-6-Hydroxywarfarin, periplasmatic (R_6OH_WARFtepp)
   R-6-Hydroxywarfarin [cytosol] → R-6-Hydroxywarfarin [periplasm]

952. R-6-Hydroxywarfarin diffusion extracellular to periplasm (R_6OH_WARFtex)
   R-6-Hydroxywarfarin [extracellular space] ⇌ R-6-Hydroxywarfarin [periplasm]

953. R-7-Hydroxy Warfarin Glucuronate diffusion extracellular to periplasm (R_7OH_WARF_GLCtex)
   R-7-Hydroxy Warfarin Glucuronate [extracellular space] ⇌ R-7-Hydroxy Warfarin Glucuronate [periplasm]

954. Glucuronate transport in via proton symport R-7-Hydroxy Warfarin Glucuronate, periplasmatic (R_7OH_WARF_GLCt2pp)
   R-7-Hydroxy Warfarin Glucuronate [periplasm] + H+ [periplasm] → R-7-Hydroxy Warfarin Glucuronate [cytosol] + H+ [cytosol]

955. beta-glucuronidase reaction product export R-7-Hydroxywarfarin, periplasmatic (R_7OH_WARFtepp)
   R-7-Hydroxywarfarin [cytosol] → R-7-Hydroxywarfarin [periplasm]

956. R-7-Hydroxywarfarin diffusion extracellular to periplasm (R_7OH_WARFtex)
   R-7-Hydroxywarfarin [extracellular space] ⇌ R-7-Hydroxywarfarin [periplasm]

957. R-8-Hydroxywarfarin Glucuronate diffusion extracellular to periplasm (R_8OH_WARF_GLCtex)
   R-8-Hydroxywarfarin Glucuronate [extracellular space] ⇌ R-8-Hydroxywarfarin Glucuronate [periplasm]

958. Glucuronate transport in via proton symport R-8-Hydroxywarfarin Glucuronate, periplasmatic (R_8OH_WARF_GLCt2pp)
   R-8-Hydroxywarfarin Glucuronate [periplasm] + H+ [periplasm] → R-8-Hydroxywarfarin Glucuronate [cytosol] + H+ [cytosol]

959. beta-glucuronidase reaction product export R-8-Hydroxywarfarin, periplasmatic (R_8OH_WARFtepp)
   R-8-Hydroxywarfarin [cytosol] → R-8-Hydroxywarfarin [periplasm]

960. R-8-Hydroxywarfarin diffusion extracellular to periplasm (R_8OH_WARFtex)
   R-8-Hydroxywarfarin [extracellular space] ⇌ R-8-Hydroxywarfarin [periplasm]

961. Salicin diffusion extracellular to periplasm (SALCNtex)
   Salicin [extracellular space] ⇌ Salicin [periplasm]

962. salicin transport via PEP:Pyr PTS, periplasmatic (SALCptspp)
   Phosphoenolpyruvate [cytosol] + Salicin [periplasm] → Pyruvate [cytosol] + Salicin 6-phosphate [cytosol]

963. D-glucitol diffusion extracellular to periplasm (SBT_Dtex)
   D-glucitol [extracellular space] ⇌ D-glucitol [periplasm]

964. D sorbitol transport via PEPPyr PTS, periplasmatic (SBTptspp)
   Phosphoenolpyruvate [cytosol] + D-glucitol [periplasm] → Pyruvate [cytosol] + D-Sorbitol 6-phosphate [cytosol]

965. beta-glucuronidase reaction product export Sb-611855 (Intermediate Of M3), periplasmatic (SB_611855tepp)
   Sb-611855 (Intermediate Of M3) [cytosol] → Sb-611855 (Intermediate Of M3) [periplasm]

966. Sb-611855 (Intermediate Of M3) diffusion extracellular to periplasm (SB_611855tex)
   Sb-611855 (Intermediate Of M3) [extracellular space] ⇌ Sb-611855 (Intermediate Of M3) [periplasm]

967. beta-glucuronidase reaction product export Sb_Y (Intermediate Of M4), periplasmatic (SB_Ytepp)
   Sb_Y (Intermediate Of M4) [cytosol] → Sb_Y (Intermediate Of M4) [periplasm]

968. Sb_Y (Intermediate Of M4) diffusion extracellular to periplasm (SB_Ytex)
   Sb_Y (Intermediate Of M4) [extracellular space] ⇌ Sb_Y (Intermediate Of M4) [periplasm]

969. SCH 488128 diffusion extracellular to periplasm (SCH_488128tex)
   SCH 488128 [extracellular space] ⇌ SCH 488128 [periplasm]

970. Glucuronate transport in via proton symport SCH 488128, periplasmatic (SCH_488128t2pp)
   H+ [periplasm] + SCH 488128 [periplasm] → H+ [cytosol] + SCH 488128 [cytosol]